One subsystem of SRR9222117.asm1 (Gibbons-Lab/2021_microbiome_course_data), a genome-scale metabolic model of an organism or community that the file does not name: 10 reactions and 10 genes.
The model file names no subsystems; reactions are grouped by the subsystem or pathway that their identifiers have in BiGG, VMH, KEGG or MetaCyc, so a group may be only a fragment of its pathway.

1. Fumarase, EC 4.2.1.2
   Fumarate + H2O ⇌ L-Malate  (cytosol)
   Genes: k141_178_59 or (k141_178_58 and k141_178_59)
   Rhea 12460, 12461; KEGG R01082; MetaNetX MNXR99705

2. Malate dehydrogenase, EC 1.1.1.299, 1.1.1.37
   L-Malate + NAD+ ⇌ H+ + NADH + Oxaloacetate  (cytosol)
   Genes: k141_161_48 or k141_7_129 or k141_7_168
   Rhea 21432, 21433; KEGG R00342; MetaNetX MNXR101439

3. Citrate synthase, EC 2.3.3.1, 2.3.3.16, 2.3.3.3
   Acetyl-CoA + H2O + Oxaloacetate → Citrate + CoA + H+  (cytosol)
   Genes: k141_149_170
   Rhea 16845, 16846; KEGG R00351; MetaNetX MNXR96920

4. Aconitate hydratase, EC 4.2.1.3
   Citrate ⇌ Isocitrate  (cytosol)
   Genes: k141_149_171
   Rhea 10336, 10337; KEGG R01324; MetaNetX MNXR95384

5. Aconitase (half-reaction B, Isocitrate hydro-lyase), EC 4.2.1.3
   Cis-Aconitate + H2O ⇌ Isocitrate  (cytosol)
   Genes: k141_149_171
   Rhea 22144, 22145; KEGG R01900; MetaNetX MNXR95387

6. Isocitrate dehydrogenase (NADP), EC 1.1.1.42
   Isocitrate + NADP+ ⇌ 2-Oxoglutarate + CO2 + NADPH  (cytosol)
   Genes: k141_149_172
   Rhea 19629, 19630; KEGG R00267; MetaNetX MNXR100781

7. 2-Oxogluterate dehydrogenase, EC 1.2.1.52, 1.2.4.2, 1.8.1.4, 2.3.1.61
   2-Oxoglutarate + CoA + NAD+ → CO2 + NADH + Succinyl-CoA  (cytosol)
   Genes: k141_158_58
   Rhea 27786, 27787; KEGG R08549; MetaNetX MNXR95655

8. Succinyl-CoA synthetase (ADP-forming), EC 6.2.1.5
   ATP + CoA + Succinate ⇌ ADP + Phosphate + Succinyl-CoA  (cytosol)
   Rhea 17661, 17662; KEGG R00405; MetaNetX MNXR104635

9. Aconitase (half-reaction A, Citrate hydro-lyase), EC 4.2.1.3
   Citrate ⇌ Cis-Aconitate + H2O  (cytosol)
   Genes: k141_149_171
   Rhea 10228, 10229; KEGG R01325; MetaNetX MNXR95386

10. Succinate dehydrogenase, EC 1.3.5.1
   FADH2 + Fumarate → FAD + Succinate  (cytosol)
   Genes: k141_6_2
   Rhea 30343, 30344; KEGG R00408; MetaNetX MNXR99636

Genes: k141_149_171, k141_158_58, k141_149_170, k141_178_59, k141_178_58, k141_149_172, k141_161_48, k141_7_129, k141_7_168, k141_6_2

Subsystem: Citric Acid Cycle